One subsystem of Path2Models BMID000000140480, a genome-scale metabolic model of Streptococcus suis ST3: 1 reaction and 3 genes.
The model assigns no subsystems; reactions are grouped by the KEGG pathway of their KEGG reaction, so a group may be only a fragment of its pathway. Arrows are two-way because the pipeline did not curate directions.

reaction | equation | compartment | EC | gene rule | PMID
sedoheptulose-7-phosphate:D-glyceraldehyde-3-phosphate glycolaldehydetransferase | sedoheptulose 7-phosphate(2-) + 1-deoxy-1-imino-D-erythrose 4-phosphate <=> 3-amino-3-deoxy-D-fructose 6-phosphate + D-ribose 5-phosphate | intracellular | 2.2.1.-, 2.2.1.1 | SSUST3_0193 or SSUST3_0194 or SSUST3_1898 | -

Subsystem: Biosynthesis of ansamycins